One subsystem of AGORA 1.03 Prevotella albensis DSM 11370, a genome-scale metabolic model of Prevotella albensis DSM 11370: 13 reactions and 11 genes.

1. Amylomaltase (maltotriose), EC 2.4.1.25
   Maltose + maltotriose -> D-glucose + Maltotetraose  (cytosol)
   Genes: g.207235.CDS.2127

2. beta-glucosidase (methyl-alpha-D-glucoside)
   H2O + alpha-Methyl-D-glucoside <-> D-glucose + methanol  (cytosol)
   Genes: g.207235.CDS.1241 or g.207235.CDS.53 or g.207235.CDS.192

3. beta-glucosidase
   H2O + beta-Methylglucoside <-> D-glucose + methanol  (cytosol)
   Genes: g.207235.CDS.192 or g.207235.CDS.53 or g.207235.CDS.1241

4. Amylomaltase (maltotetraose), EC 2.4.1.25
   Maltose + Maltotetraose -> D-glucose + maltopentaose  (cytosol)
   Genes: g.207235.CDS.2127

5. Amylomaltase (maltopentaose), EC 2.4.1.25
   Maltose + maltopentaose -> D-glucose + Maltohexaose  (cytosol)
   Genes: g.207235.CDS.2127

6. Amylomaltase (maltohexaose), EC 2.4.1.25
   Maltose + Maltohexaose -> D-glucose + maltoheptaose  (cytosol)
   Genes: g.207235.CDS.2127

7. 1,4-beta-D-Glucan glucohydrolase, EC 3.2.1.21, 3.2.1.74
   cellobiose + H2O -> 2 D-glucose  (cytosol)
   Genes: g.207235.CDS.1241 or g.207235.CDS.192 or g.207235.CDS.53

8. 1,4-beta-D-Glucan glucohydrolase, reversible
   cellobiose + H2O <-> 2 beta D-glucose  (cytosol)
   Genes: (g.207235.CDS.53 or g.207235.CDS.192 or g.207235.CDS.1241) or g.207235.CDS.658

9. glycogen phosphorylase
   Glycogen + phosphate -> D-Glucose 1-phosphate  (cytosol)
   Genes: g.207235.CDS.1520

10. 3 phospho D glyceroyl phosphate alpha D glucose 1 phosphate 6 phosphotransferase
   3-Phospho-D-glyceroyl phosphate + D-Glucose 1-phosphate <-> 3-Phospho-D-glycerate + Alpha-D-Glucose 1,6-bisphosphate  (cytosol)
   Genes: g.207235.CDS.1603

11. Alpha-Glucosidase, EC 3.2.1.20
   H2O + Maltose -> 2 D-glucose  (cytosol)
   Genes: g.207235.CDS.1697

12. maltose O-acetyltransferase, EC 2.3.1.79
   Acetyl-CoA + Maltose <-> Acetyl-maltose + CoA  (cytosol)
   Genes: g.207235.CDS.423 or g.207235.CDS.65

13. Alpha, Alpha-Trehalase, EC 3.2.1.28
   H2O + Trehalose -> 2 D-glucose  (cytosol)
   Genes: g.207235.CDS.462

Subsystem: Starch and sucrose metabolism